# Biosynthesis of various alkaloids - Pandoraea pnomenusa DSM 16536
KEGG pathway ppnm00996
Organism: Pandoraea pnomenusa DSM 16536 (Prokaryotes > Bacteria > Betaproteobacteria > Pandoraea)
Projected from a reference pathway through KEGG orthologs, so not all of it need apply to this organism.
Class: Metabolism > Biosynthesis of other secondary metabolites

Reactions:
* Feruloyl-CoA => 4-Hydroxy-3-methoxyphenyl-beta-hydroxypropanoyl-CoA. Feruloyl-CoA + H2O <=> 4-Hydroxy-3-methoxyphenyl-beta-hydroxypropanoyl-CoA (R05772, EC 4.1.2.61). Catalysed by feruloyl-CoA hydratase/lyase: LV28_19940.
* 4-Hydroxy-3-methoxyphenyl-beta-hydroxypropanoyl-CoA <=> 4-Hydroxy-3-methoxy-benzaldehyde + Acetyl-CoA (R05773, EC 4.1.2.61). Catalysed by feruloyl-CoA hydratase/lyase: LV28_19940.
